One subsystem of model_updatedBiggDatabase (BioSystemsUM/bit-analysis), a genome-scale metabolic model of an organism or community that the file does not name: 302 reactions and 71 genes (part 1 of 2).
The model file names no subsystems; reactions are grouped by the subsystem or pathway that their identifiers have in BiGG, VMH, KEGG or MetaCyc, so a group may be only a fragment of its pathway.

- glc aD e Alpha D-glucose [extracellular space] + pep c Phosphoenolpyruvate [cytosol] => pyr c Pyruvate [cytosol] + g6p A c Alpha-D-glucose 6 phosphate [cytosol]. pep c+glc aD e→pyr c+g6p A c, no gene assigned.
- h c H+ [cytosol] + pyr c Pyruvate [cytosol] <=> pyr m Pyruvate [mitochondria] + h m H+ [mitochondria]. h c+pyr c⇌h m+pyr m, no gene assigned.
- pi c Phosphate [cytosol] + h c H+ [cytosol] <=> h m H+ [mitochondria] + pi m Phosphate [mitochondria]. h c+pi c⇌h m+pi m, no gene assigned.
- tyr L c L-Tyrosine [cytosol] + h c H+ [cytosol] <=> h m H+ [mitochondria] + tyr L m L-Tyrosine [mitochondria]. h c+tyr L c⇌h m+tyr L m, no gene assigned.
- thr L c L-Threonine [cytosol] + h c H+ [cytosol] <=> h m H+ [mitochondria] + thr L m L-Threonine [mitochondria]. h c+thr L c⇌h m+thr L m, no gene assigned.
- h c H+ [cytosol] + pro L c L-Proline [cytosol] <=> h m H+ [mitochondria] + pro L m L-Proline [mitochondria]. h c+pro L c⇌h m+pro L m, no gene assigned.
- 3 h c H+ [cytosol] + adp m ADP C10H12N5O10P2 [mitochondria] + pi m Phosphate [mitochondria] => atp m ATP C10H12N5O13P3 [mitochondria] + h2o m H2O H2O [mitochondria] + 2 h m H+ [mitochondria]. 3.0h c+adp m+pi m→atp m+h2o m+2.0h m (EC 3.6.3.14), no gene assigned.
- h e H+ [extracellular space] + pyr e Pyruvate [extracellular space] <=> h c H+ [cytosol] + pyr c Pyruvate [cytosol]. h e+pyr e⇌h c+pyr c, no gene assigned.
- pi e Phosphate [extracellular space] + h e H+ [extracellular space] <=> pi c Phosphate [cytosol] + h c H+ [cytosol]. h e+pi e⇌h c+pi c, no gene assigned.
- thr L e L-Threonine [extracellular space] + h e H+ [extracellular space] <=> thr L c L-Threonine [cytosol] + h c H+ [cytosol]. h e+thr L e⇌h c+thr L c, no gene assigned.
- ac e Acetate [extracellular space] + h e H+ [extracellular space] <=> ac c Acetate [cytosol] + h c H+ [cytosol]. ac e+h e⇌ac c+h c, no gene assigned.
- ac c Acetate [cytosol] <=> ac m Acetate [mitochondria]. ac c⇌ac m, no gene assigned.
- h e H+ [extracellular space] + inost e Myo-Inositol [extracellular space] <=> h c H+ [cytosol] + inost c Myo-Inositol [cytosol]. h e+inost e⇌h c+inost c, no gene assigned.
- h e H+ [extracellular space] + no3 c Nitrate [cytosol] <=> h c H+ [cytosol] + no3 e Nitrate [extracellular space]. no3 c+h e⇌h c+no3 e, no gene assigned.
- pro L e L-Proline [extracellular space] + h e H+ [extracellular space] <=> h c H+ [cytosol] + pro L c L-Proline [cytosol]. h e+pro L e⇌h c+pro L c, no gene assigned.
- h e H+ [extracellular space] + ile L e L-Isoleucine [extracellular space] <=> h c H+ [cytosol] + ile L c L-Isoleucine [cytosol]. h e+ile L e⇌h c+ile L c, no gene assigned.
- 2hxmp e 2 Hydroxymethyl phenol C7H8O2 [extracellular space] + h e H+ [extracellular space] <=> h c H+ [cytosol] + 2hxmp c 2 Hydroxymethyl phenol C7H8O2 [cytosol]. h e+2hxmp e⇌h c+2hxmp c, no gene assigned.
- orn e Ornithine [extracellular space] + h e H+ [extracellular space] <=> h c H+ [cytosol] + orn c Ornithine [cytosol]. h e+orn e⇌h c+orn c, encoded by WP_014621719.
- h e H+ [extracellular space] + glc D e D-Glucose [extracellular space] <=> h c H+ [cytosol] + glc D c D-Glucose [cytosol]. glc D e+h e⇌glc D c+h c, no gene assigned.
- h e H+ [extracellular space] + acac e Acetoacetate [extracellular space] <=> h c H+ [cytosol] + acac c Acetoacetate [cytosol]. acac e+h e⇌acac c+h c, no gene assigned.
- acac c Acetoacetate [cytosol] <=> acac m Acetoacetate [mitochondria]. acac c⇌acac m, no gene assigned.
- h e H+ [extracellular space] + k c Potassium [cytosol] <=> h c H+ [cytosol] + k e Potassium [extracellular space]. k c+h e⇌h c+k e, no gene assigned.
- h e H+ [extracellular space] + chor e Chorismate [extracellular space] <=> h c H+ [cytosol] + chor c Chorismate [cytosol]. h e+chor e⇌chor c+h c, no gene assigned.
- h c H+ [cytosol] + mal L e L-Malate [extracellular space] => h e H+ [extracellular space] + mal L c L-Malate [cytosol]. h c+mal L e→mal L c+h e, encoded by WP_011681535.
- h e H+ [extracellular space] + asp L e L-Aspartate [extracellular space] => h c H+ [cytosol] + asp L c L-Aspartate [cytosol]. asp L e+h e→asp L c+h c, no gene assigned.
- asp L c L-Aspartate [cytosol] <=> asp L m L-Aspartate [mitochondria]. asp L c⇌asp L m, no gene assigned.
- glu L c L-Glutamate [cytosol] + asp L m L-Aspartate [mitochondria] <=> glu L m L-Glutamate [mitochondria] + asp L c L-Aspartate [cytosol]. glu L c+asp L m⇌asp L c+glu L m, no gene assigned.
- h e H+ [extracellular space] + asp L e L-Aspartate [extracellular space] <=> h c H+ [cytosol] + asp L c L-Aspartate [cytosol]. asp L e+h e⇌asp L c+h c, no gene assigned.
- ala D e D-Alanine [extracellular space] + h e H+ [extracellular space] <=> h c H+ [cytosol] + ala D c D-Alanine [cytosol]. ala D e+h e⇌ala D c+h c, encoded by WP_002949990.
- h e H+ [extracellular space] + gly e Glycine [extracellular space] <=> h c H+ [cytosol] + gly c Glycine [cytosol]. gly e+h e⇌gly c+h c, encoded by WP_002949990.
- gly c Glycine [cytosol] <=> gly m Glycine [mitochondria]. gly c⇌gly m, no gene assigned.
- h e H+ [extracellular space] + lys L e L-Lysine [extracellular space] <=> h c H+ [cytosol] + lys L c L-Lysine [cytosol]. h e+lys L e⇌h c+lys L c, no gene assigned.
- pi c Phosphate [cytosol] + adp c ADP C10H12N5O10P2 [cytosol] + 4 h e H+ [extracellular space] <=> 3 h c H+ [cytosol] + atp c ATP C10H12N5O13P3 [cytosol] + h2o c H2O H2O [cytosol]. adp c+pi c+4.0h e⇌atp c+3.0h c+h2o c (EC 3.6.3.14), no gene assigned.
- pi c Phosphate [cytosol] + adp c ADP C10H12N5O10P2 [cytosol] + h c H+ [cytosol] + na1 e Sodium [extracellular space] => na1 c Sodium [cytosol] + atp c ATP C10H12N5O13P3 [cytosol] + h2o c H2O H2O [cytosol]. atp c+h2o c+na1 c←adp c+h c+pi c+na1 e (EC 3.6.3.7, 3.6.3.15), no gene assigned.
- na1 e Sodium [extracellular space] + ala L e L-Alanine [extracellular space] <=> na1 c Sodium [cytosol] + ala L c L-Alanine [cytosol]. ala L e+na1 e⇌ala L c+na1 c, encoded by WP_002949990.
- ala L c L-Alanine [cytosol] => ala L m L-Alanine [mitochondria]. ala L m←ala L c, no gene assigned.
- ala L e L-Alanine [extracellular space] <=> ala L c L-Alanine [cytosol]. ala L e⇌ala L c, no gene assigned.
- h e H+ [extracellular space] <=> h c H+ [cytosol]. h e⇌h c, no gene assigned.
- h e H+ [extracellular space] + cit e Citrate [extracellular space] <=> h c H+ [cytosol] + cit c Citrate [cytosol]. cit e+h e⇌cit c+h c, no gene assigned.
- cit c Citrate [cytosol] + mal L m L-Malate [mitochondria] <=> mal L c L-Malate [cytosol] + cit m Citrate [mitochondria]. cit c+mal L m⇌mal L c+cit m, no gene assigned.
- mal L x L-Malate [peroxisome/glyoxysome] <=> mal L c L-Malate [cytosol]. mal L x⇌mal L c, no gene assigned.
- succ m Succinate [mitochondria] + mal L c L-Malate [cytosol] <=> succ c Succinate [cytosol] + mal L m L-Malate [mitochondria]. mal L c+succ m⇌succ c+mal L m, no gene assigned.
- mal L c L-Malate [cytosol] + akg m 2-Oxoglutarate [mitochondria] <=> akg c 2-Oxoglutarate [cytosol] + mal L m L-Malate [mitochondria]. mal L c+akg m⇌akg c+mal L m, no gene assigned.
- akg e 2-Oxoglutarate [extracellular space] <=> akg c 2-Oxoglutarate [cytosol]. akg e⇌akg c, no gene assigned.
- succ c Succinate [cytosol] <=> succ x Succinate [peroxisome/glyoxysome]. succ c⇌succ x, no gene assigned.
- succ e Succinate [extracellular space] <=> succ c Succinate [cytosol]. succ e⇌succ c, no gene assigned.
- h e H+ [extracellular space] + no3 e Nitrate [extracellular space] <=> h c H+ [cytosol] + no3 c Nitrate [cytosol]. h e+no3 e⇌h c+no3 c, no gene assigned.
- glu L e L-Glutamate [extracellular space] + h e H+ [extracellular space] <=> h c H+ [cytosol] + glu L c L-Glutamate [cytosol]. glu L e+h e⇌glu L c+h c, no gene assigned.
- glu L c L-Glutamate [cytosol] <=> glu L m L-Glutamate [mitochondria]. glu L c⇌glu L m, no gene assigned.
- h e H+ [extracellular space] + hqn e Hydroquinone [extracellular space] <=> h c H+ [cytosol] + hqn c Hydroquinone [cytosol]. h e+hqn e⇌h c+hqn c, no gene assigned.
- h e H+ [extracellular space] + val L e L-Valine [extracellular space] <=> h c H+ [cytosol] + val L c L-Valine [cytosol]. h e+val L e⇌h c+val L c, no gene assigned.
- h e H+ [extracellular space] + lac L e L-Lactate [extracellular space] <=> h c H+ [cytosol] + lac L c L-Lactate [cytosol]. h e+lac L e⇌h c+lac L c, no gene assigned.
- h e H+ [extracellular space] + cys L e L-Cysteine [extracellular space] <=> h c H+ [cytosol] + cys L c L-Cysteine [cytosol]. cys L e+h e⇌cys L c+h c, no gene assigned.
- h e H+ [extracellular space] + thym c Thymine C5H6N2O2 [cytosol] <=> h c H+ [cytosol] + thym e Thymine C5H6N2O2 [extracellular space]. thym c+h e⇌h c+thym e, no gene assigned.
- h c H+ [cytosol] + 23dhb c 2,3-Dihydroxybenzoate [cytosol] => d23hb e 2,3-dihydroxybenzoate [extracellular space]. 23dhb c+h c→d23hb e, no gene assigned.
- h e H+ [extracellular space] + leu L e L-Leucine [extracellular space] <=> h c H+ [cytosol] + leu L c L-Leucine [cytosol]. h e+leu L e⇌h c+leu L c, no gene assigned.
- leu L c L-Leucine [cytosol] <=> leu L m L-Leucine [mitochondria]. leu L c⇌leu L m, no gene assigned.
- thym e Thymine C5H6N2O2 [extracellular space] => thym_e_Thymine C5H6N2O2_C5H6N2O2 [outside]. thym_e⇌, no gene assigned.
- val L c L-Valine [cytosol] <=> val L m L-Valine [mitochondria]. val L c⇌val L m, no gene assigned.
- h e H+ [extracellular space] + ser D e D-Serine [extracellular space] => h c H+ [cytosol] + ser D c D-Serine [cytosol]. h e+ser D e→h c+ser D c, encoded by WP_002949990.
- ura e Uracil [extracellular space] + h e H+ [extracellular space] => h c H+ [cytosol] + ura c Uracil [cytosol]. h e+ura e→h c+ura c, encoded by WP_002953094.
- h e H+ [extracellular space] + orot_e_Orotate C5H3N2O4 [extracellular space] => h c H+ [cytosol] + orot c Orotate C5H3N2O4 [cytosol]. h e+orot e→h c+orot c, no gene assigned.
- h e H+ [extracellular space] + phe L e L-Phenylalanine [extracellular space] => h c H+ [cytosol] + phe L c L-Phenylalanine [cytosol]. h e+phe L e→h c+phe L c, no gene assigned.
- h e H+ [extracellular space] + his L e L-Histidine [extracellular space] => h c H+ [cytosol] + his L c L-Histidine [cytosol]. h e+his L e→h c+his L c, no gene assigned.
- hxan e Hypoxanthine [extracellular space] + h e H+ [extracellular space] => h c H+ [cytosol] + hxan c Hypoxanthine [cytosol]. h e+hxan e→h c+hxan c, no gene assigned.
- hxan e Hypoxanthine [extracellular space] <=> hxan c Hypoxanthine [cytosol]. hxan e⇌hxan c, no gene assigned.
- h e H+ [extracellular space] + met L e L-Methionine [extracellular space] => h c H+ [cytosol] + met L c L-Methionine [cytosol]. h e+met L e→h c+met L c, no gene assigned.
- h e H+ [extracellular space] + uri e Uridine [extracellular space] => h c H+ [cytosol] + uri c Uridine [cytosol]. h e+uri e→h c+uri c, no gene assigned.
- h e H+ [extracellular space] + ribflv e Riboflavin C17H20N4O6 [extracellular space] => h c H+ [cytosol] + ribflv c Riboflavin C17H20N4O6 [cytosol]. h e+ribflv e→h c+ribflv c, no gene assigned.
- pro L e L-Proline [extracellular space] + h e H+ [extracellular space] => h c H+ [cytosol] + pro L c L-Proline [cytosol]. h e+pro L e→h c+pro L c, no gene assigned.
- h e H+ [extracellular space] + adn e Adenosine [extracellular space] => h c H+ [cytosol] + adn c Adenosine [cytosol]. adn e+h e→adn c+h c, no gene assigned.
- h e H+ [extracellular space] + ade e Adenine [extracellular space] => ade c Adenine [cytosol] + h c H+ [cytosol]. ade e+h e→ade c+h c, no gene assigned.
- h e H+ [extracellular space] + ser L e L-Serine [extracellular space] => h c H+ [cytosol] + ser L c L-Serine [cytosol]. h e+ser L e→h c+ser L c, no gene assigned.
- h e H+ [extracellular space] + trp L e L-Tryptophan [extracellular space] => h c H+ [cytosol] + trp L c L-Tryptophan [cytosol]. h e+trp L e→h c+trp L c, no gene assigned.
- h e H+ [extracellular space] + dad 2 e Deoxyadenosine [extracellular space] => h c H+ [cytosol] + dad 2 c Deoxyadenosine [cytosol]. dad 2 e+h e→dad 2 c+h c, no gene assigned.
- h e H+ [extracellular space] + chol e Choline C5H14NO [extracellular space] => h c H+ [cytosol] + chol c Choline C5H14NO [cytosol]. chol e+h e→chol c+h c, no gene assigned.
- h e H+ [extracellular space] + gln L e L-Glutamine [extracellular space] => h c H+ [cytosol] + gln L c L-Glutamine [cytosol]. gln L e+h e→gln L c+h c, no gene assigned.
- gln L c L-Glutamine [cytosol] => gln L m L-Glutamine [mitochondria]. gln L c→gln L m, no gene assigned.
- h e H+ [extracellular space] + xan e Xanthine [extracellular space] => h c H+ [cytosol] + xan c Xanthine [cytosol]. h e+xan e→h c+xan c, encoded by WP_002953094.
- thymd e Thymidine C10H14N2O5 [extracellular space] + h e H+ [extracellular space] => thymd c Thymidine C10H14N2O5 [cytosol] + h c H+ [cytosol]. h e+thymd e→h c+thymd c, no gene assigned.
- thymd c Thymidine C10H14N2O5 [cytosol] <=> thymd m Thymidine C10H14N2O5 [mitochondria]. thymd c⇌thymd m, no gene assigned.
- glu L e L-Glutamate [extracellular space] + h e H+ [extracellular space] => h c H+ [cytosol] + glu L c L-Glutamate [cytosol]. glu L e+h e→glu L c+h c, no gene assigned.
- h e H+ [extracellular space] + dcyt e Deoxycytidine [extracellular space] => h c H+ [cytosol] + dcyt c Deoxycytidine [cytosol]. dcyt e+h e→dcyt c+h c, no gene assigned.
- h e H+ [extracellular space] + k e Potassium [extracellular space] => h c H+ [cytosol] + k c Potassium [cytosol]. h e+k e→h c+k c, encoded by WP_011681047.
- k e Potassium [extracellular space] <=> k c Potassium [cytosol]. k e⇌k c, encoded by WP_014621399.
- h e H+ [extracellular space] + ins e Inosine [extracellular space] => h c H+ [cytosol] + ins c Inosine [cytosol]. h e+ins e→h c+ins c, no gene assigned.
- h e H+ [extracellular space] + tyr L e L-Tyrosine [extracellular space] => tyr L c L-Tyrosine [cytosol] + h c H+ [cytosol]. h e+tyr L e→h c+tyr L c, no gene assigned.
- asn L e L-Asparagine [extracellular space] + h e H+ [extracellular space] => h c H+ [cytosol] + asn L c L-Asparagine [cytosol]. asn L e+h e→asn L c+h c, no gene assigned.
- asn L c L-Asparagine [cytosol] <=> asn L x L-Asparagine [peroxisome/glyoxysome]. asn L c⇌asn L x, no gene assigned.
- h e H+ [extracellular space] + gsn e Guanosine [extracellular space] => h c H+ [cytosol] + gsn c Guanosine [cytosol]. gsn e+h e→gsn c+h c, no gene assigned.
- gua e Guanine [extracellular space] + h e H+ [extracellular space] => h c H+ [cytosol] + gua c Guanine [cytosol]. gua e+h e→gua c+h c, no gene assigned.
- gua e Guanine [extracellular space] <=> gua c Guanine [cytosol]. gua e⇌gua c, no gene assigned.
- arg L e L-Arginine [extracellular space] + h e H+ [extracellular space] => h c H+ [cytosol] + arg L c L-Arginine [cytosol]. arg L e+h e→arg L c+h c, encoded by WP_014621719.
- arg L c L-Arginine [cytosol] <=> arg L x L-Arginine [peroxisome/glyoxysome]. arg L c⇌arg L x, no gene assigned.
- fum c Fumarate [cytosol] + h e H+ [extracellular space] => h c H+ [cytosol] + fum e Fumarate [extracellular space]. fum c+h e→h c+fum e, no gene assigned.
- fum e Fumarate [extracellular space] <=> fum c Fumarate [cytosol]. fum e⇌fum c, no gene assigned.
- thr L e L-Threonine [extracellular space] + h e H+ [extracellular space] => thr L c L-Threonine [cytosol] + h c H+ [cytosol]. h e+thr L e→h c+thr L c, no gene assigned.
- atp c ATP C10H12N5O13P3 [cytosol] + h2o c H2O H2O [cytosol] + no3 e Nitrate [extracellular space] => pi c Phosphate [cytosol] + adp c ADP C10H12N5O10P2 [cytosol] + h c H+ [cytosol] + no3 c Nitrate [cytosol]. atp c+h2o c+no3 e→adp c+h c+no3 c+pi c, encoded by WP_004197070 or WP_002947266 or WP_014608439 or WP_014621405 or WP_014621574 or WP_002948618 or WP_014621956 or WP_014621986 or WP_014621773 or WP_014621017 or WP_014621538 or WP_011681651 or WP_014621187 or WP_041829065 or WP_011681349.
- pi c Phosphate [cytosol] <=> pi e Phosphate [extracellular space]. pi c⇌pi e, no gene assigned.
- pi e Phosphate [extracellular space] + atp c ATP C10H12N5O13P3 [cytosol] + h2o c H2O H2O [cytosol] => 2 pi c Phosphate [cytosol] + adp c ADP C10H12N5O10P2 [cytosol] + h c H+ [cytosol]. atp c+h2o c+pi e→adp c+h c+2.0pi c (EC 3.6.3.27), encoded by WP_004197070 or WP_002947266 or WP_014622003 or WP_014621892 or WP_014608052 or WP_155105333 or WP_014608439 or WP_014621405 or WP_014621574 or WP_002946084 or WP_014621292 or WP_002948618 or WP_011680921 or WP_014621956 or WP_014608534 or WP_014621986 or WP_014621773 or WP_014608115 or WP_014621017 or WP_014621187 or WP_041829065 or WP_011681349.
- pi c Phosphate [cytosol] <=> pi x Phosphate [peroxisome/glyoxysome]. pi c⇌pi x, no gene assigned.
- cmp c CMP C9H12N3O8P [cytosol] <=> cmp n CMP C9H12N3O8P [nucleus]. cmp c⇌cmp n, no gene assigned.
- o2 e O2 O2 [extracellular space] <=> o2 c O2 O2 [cytosol]. o2 e⇌o2 c, no gene assigned.
- trpdox c Oxidized tryparedoxin X [cytosol] <=> trpdox n Oxidized tryparedoxin X [nucleus]. trpdox c⇌trpdox n, no gene assigned.
- nh3 c Ammonia [cytosol] <=> nh3 e Ammonia [extracellular space]. nh3 c⇌nh3 e, no gene assigned.
- atp c ATP C10H12N5O13P3 [cytosol] + h2o c H2O H2O [cytosol] + ser L e L-Serine [extracellular space] => pi c Phosphate [cytosol] + adp c ADP C10H12N5O10P2 [cytosol] + h c H+ [cytosol] + ser L c L-Serine [cytosol]. atp c+h2o c+ser L e→adp c+h c+pi c+ser L c, encoded by WP_004197070 or WP_002947266 or WP_014622003 or WP_014621892 or WP_014621855 or WP_011681238 or WP_014621405 or WP_011681208 or WP_014621574 or WP_014621133 or WP_002946084 or WP_011680888 or WP_002948618 or WP_014621597 or WP_014621757 or WP_014621986 or WP_002947796 or WP_014621187 or WP_041829065 or WP_011681046 or WP_011225969 or WP_002948269 or WP_014608441 or WP_155105333 or WP_014608439 or WP_011681682 or WP_011680921 or WP_014621956 or WP_014608534 or WP_014621773 or WP_041829124 or WP_014621017 or WP_014621028 or WP_014621538 or WP_011681651 or WP_011681349 or WP_014621386.
- gtp c GTP C10H12N5O14P3 [cytosol] <=> gtp n GTP C10H12N5O14P3 [nucleus]. gtp c⇌gtp n, no gene assigned.
- man6pglyc e 2(alpha-D-Mannosyl-6-phosphate)-D-glycerate [extracellular space] + pep c Phosphoenolpyruvate [cytosol] + h2o c H2O H2O [cytosol] => pi c Phosphate [cytosol] + 3 h c H+ [cytosol] + man6pglyc c 2(alpha-D-Mannosyl-6-phosphate)-D-glycerate [cytosol] + pyr c Pyruvate [cytosol]. h2o c+pep c+man6pglyc e→3.0h c+man6pglyc c+pi c+pyr c, no gene assigned.
- aa e Acrylamide [extracellular space] <=> aa c Acrylamide [cytosol]. aa e⇌aa c, no gene assigned.
- pep c Phosphoenolpyruvate [cytosol] + malt e Maltose C12H22O11 [extracellular space] => pyr c Pyruvate [cytosol] + malt6p c Maltose 6'-phosphate [cytosol]. pep c+malt e→malt6p c+pyr c, no gene assigned.
- ribflv e Riboflavin C17H20N4O6 [extracellular space] <=> ribflv_e_Riboflavin C17H20N4O6_C17H20N4O6 [outside]. ribflv_e⇌, no gene assigned.
- 23dappa e 2,3-diaminopropionate [extracellular space] => 23dappa c 2,3-diaminopropionate [cytosol]. 23dappa e→23dappa c, no gene assigned.
- amp c AMP C10H12N5O7P [cytosol] <=> amp r AMP C10H12N5O7P [endoplasmic reticulum]. amp c⇌amp r, no gene assigned.
- tre e Trehalose [extracellular space] + pep c Phosphoenolpyruvate [cytosol] => pyr c Pyruvate [cytosol] + tre6p c Alpha,alpha'-Trehalose 6-phosphate [cytosol]. pep c+tre e→pyr c+tre6p c (EC 2.7.1.69), encoded by WP_002952035.
- nac e Nicotinate [extracellular space] <=> nac c Nicotinate [cytosol]. nac e⇌nac c, no gene assigned.
- pydxn e Pyridoxine [extracellular space] <=> pydxn c Pyridoxine [cytosol]. pydxn e⇌pydxn c, no gene assigned.
- ditp c DITP(4-) [cytosol] <=> ditp n DITP(4-) [nucleus]. ditp c⇌ditp n, no gene assigned.
- asn L e L-Asparagine [extracellular space] + atp c ATP C10H12N5O13P3 [cytosol] + h2o c H2O H2O [cytosol] => pi c Phosphate [cytosol] + adp c ADP C10H12N5O10P2 [cytosol] + h c H+ [cytosol] + asn L c L-Asparagine [cytosol]. atp c+h2o c+asn L e→adp c+asn L c+h c+pi c, encoded by WP_004197070 or WP_002947266 or WP_014622003 or WP_014621892 or WP_014621855 or WP_011681238 or WP_014621405 or WP_011681208 or WP_014621574 or WP_014621133 or WP_002946084 or WP_011680888 or WP_002948618 or WP_014621597 or WP_014621757 or WP_014621986 or WP_002947796 or WP_014621187 or WP_041829065 or WP_011681046 or WP_011225969 or WP_002948269 or WP_014608441 or WP_155105333 or WP_014608439 or WP_011681682 or WP_011680921 or WP_014621956 or WP_014608534 or WP_014621773 or WP_041829124 or WP_014621017 or WP_014621028 or WP_014621538 or WP_011681651 or WP_011681349 or WP_014621386.
- co1dam e Cob(I)yrinate a,c diamide [extracellular space] + atp c ATP C10H12N5O13P3 [cytosol] + h2o c H2O H2O [cytosol] => pi c Phosphate [cytosol] + adp c ADP C10H12N5O10P2 [cytosol] + co1dam c Cob(I)yrinate a,c diamide [cytosol]. atp c+h2o c+co1dam e→adp c+pi c+co1dam c, no gene assigned.
- glyb e Glycine betaine [extracellular space] + atp c ATP C10H12N5O13P3 [cytosol] + h2o c H2O H2O [cytosol] => pi c Phosphate [cytosol] + adp c ADP C10H12N5O10P2 [cytosol] + h c H+ [cytosol] + glyb c Glycine betaine [cytosol]. atp c+h2o c+glyb e→adp c+glyb c+h c+pi c, no gene assigned.
- 13dpg_x_3-Phospho-D-glyceroyl phosphate [peroxisome/glyoxysome] => 13dpg c 3-Phospho-D-glyceroyl phosphate [cytosol]. 13dpg x→13dpg c, no gene assigned.
- isobuta c Isobutyric acid [cytosol] => isobuta e Isobutyric acid [extracellular space]. isobuta c→isobuta e, no gene assigned.
- isobuta e Isobutyric acid [extracellular space] => isobuta_e_Isobutyric acid_C4H8O2 [outside]. isobuta_e⇌, no gene assigned.
- m2but c 2-Methylbutyric acid [cytosol] => m2but e 2-Methylbutyric acid [extracellular space]. m2but c→m2but e, no gene assigned.
- m2but e 2-Methylbutyric acid [extracellular space] => m2but_e_2-Methylbutyric acid_C5H10O2 [outside]. m2but_e⇌, no gene assigned.
- xyl D e D-Xylose [extracellular space] <=> xyl D c D-Xylose [cytosol]. xyl D e⇌xyl D c, no gene assigned.
- gthrd e Reduced glutathione [extracellular space] => gthrd_e_Reduced glutathione_C10H16N3O6S [outside]. gthrd_e⇌, no gene assigned.
- g3p e Glyceraldehyde 3-phosphate [extracellular space] => g3p_e_Glyceraldehyde 3-phosphate_C3H9O6P [outside]. g3p_e⇌, no gene assigned.
- lys L e L-Lysine [extracellular space] + atp c ATP C10H12N5O13P3 [cytosol] + h2o c H2O H2O [cytosol] => pi c Phosphate [cytosol] + adp c ADP C10H12N5O10P2 [cytosol] + h c H+ [cytosol] + lys L c L-Lysine [cytosol]. atp c+h2o c+lys L e→adp c+h c+lys L c+pi c (EC 3.6.3.21), encoded by WP_004197070 or WP_002947266 or WP_014622003 or WP_014621892 or WP_014621855 or WP_011681238 or WP_014621405 or WP_011681208 or WP_014621574 or WP_014621133 or WP_002946084 or WP_011680888 or WP_002948618 or WP_014621597 or WP_014621757 or WP_014621986 or WP_002947796 or WP_014621187 or WP_041829065 or WP_011681046 or WP_011225969 or WP_002948269 or WP_014608441 or WP_155105333 or WP_014608439 or WP_011681682 or WP_011680921 or WP_014621956 or WP_014608534 or WP_014621773 or WP_041829124 or WP_014621017 or WP_014621028 or WP_014621538 or WP_011681651 or WP_011681349 or WP_014621386.
- pro L e L-Proline [extracellular space] + atp c ATP C10H12N5O13P3 [cytosol] + h2o c H2O H2O [cytosol] => pi c Phosphate [cytosol] + adp c ADP C10H12N5O10P2 [cytosol] + h c H+ [cytosol] + pro L c L-Proline [cytosol]. atp c+h2o c+pro L e→adp c+h c+pi c+pro L c, encoded by WP_004197070 or WP_002947266 or WP_014622003 or WP_014621892 or WP_014621855 or WP_011681238 or WP_014621405 or WP_011681208 or WP_014621574 or WP_014621133 or WP_002946084 or WP_011680888 or WP_002948618 or WP_014621597 or WP_014621757 or WP_014621986 or WP_002947796 or WP_014621187 or WP_041829065 or WP_011681046 or WP_011225969 or WP_002948269 or WP_014608441 or WP_155105333 or WP_014608439 or WP_011681682 or WP_011680921 or WP_014621956 or WP_014608534 or WP_014621773 or WP_041829124 or WP_014621017 or WP_014621028 or WP_014621538 or WP_011681651 or WP_011681349 or WP_014621386.
- b_D_glucose_e_B DASH D DASH glucose c [extracellular space] => b_D_glucose_c_B DASH D DASH glucose c [cytosol]. b D glucose e→b D glucose c, no gene assigned.
- b_D_glucose_c_B DASH D DASH glucose c [cytosol] <=> b_D_glucose_x_B DASH D DASH glucose c [peroxisome/glyoxysome]. b D glucose c⇌b D glucose x, no gene assigned.
- mevR e (R)-mevalonate [extracellular space] <=> mevR c (R)-mevalonate [cytosol]. mevR e⇌mevR c, no gene assigned.
- trpdrd c Reduced tryparedoxin XH2 [cytosol] <=> trpdrd n Reduced tryparedoxin XH2 [nucleus]. trpdrd c⇌trpdrd n, no gene assigned.
- m4po c 4-methylphenol [cytosol] => m4po e 4-methylphenol [extracellular space]. m4po c→m4po e, no gene assigned.
- 12dgr LM c 1 2 Diacylglycerol L major C3840H6924O500 [cytosol] <=> 12dgr LM r 1 2 Diacylglycerol L major C3840H6924O500 [endoplasmic reticulum]. 12dgr LM c⇌12dgr LM r, no gene assigned.
- 2ameph e 2-Aminoethylphosphonate [extracellular space] => 2ameph c 2-Aminoethylphosphonate [cytosol]. 2ameph e→2ameph c, no gene assigned.
- slnt e Selenite [extracellular space] => slnt c Selenite [cytosol]. slnt e→slnt c, no gene assigned.
- ni2 e Nickel [extracellular space] + atp c ATP C10H12N5O13P3 [cytosol] + h2o c H2O H2O [cytosol] => pi c Phosphate [cytosol] + adp c ADP C10H12N5O10P2 [cytosol] + h c H+ [cytosol] + ni2 c Nickel [cytosol]. atp c+h2o c+ni2 e→adp c+h c+ni2 c+pi c (EC 3.6.3.24), no gene assigned.
- o2 c O2 O2 [cytosol] <=> o2 m O2 O2 [mitochondria]. o2 c⇌o2 m, no gene assigned.
- atp c ATP C10H12N5O13P3 [cytosol] + h2o c H2O H2O [cytosol] + ppat e Phosphonate [extracellular space] => pi c Phosphate [cytosol] + adp c ADP C10H12N5O10P2 [cytosol] + h c H+ [cytosol] + ppat c Phosphonate [cytosol]. atp c+h2o c+ppat e→adp c+h c+pi c+ppat c, encoded by WP_004197070 or WP_011225969 or WP_002947266 or WP_002948269 or WP_014608441 or WP_155105333 or WP_014608439 or WP_014621405 or WP_014621574 or WP_002948618 or WP_011681682 or WP_011680921 or WP_014621773 or WP_014621986 or WP_014621017 or WP_014621187 or WP_011681651 or WP_041829065 or WP_011681046 or WP_011681349 or WP_014621386.
- fe3 e Iron (Fe3+) [extracellular space] <=> fe3_e_Iron (Fe3+)_Fe [outside]. fe3_e⇌, no gene assigned.
- adp c ADP C10H12N5O10P2 [cytosol] + atp m ATP C10H12N5O13P3 [mitochondria] <=> atp c ATP C10H12N5O13P3 [cytosol] + adp m ADP C10H12N5O10P2 [mitochondria]. adp c+atp m⇌atp c+adp m (EC 2.7.4.6), no gene assigned.
- dttp c DTTP C10H13N2O14P3 [cytosol] <=> dttp n DTTP C10H13N2O14P3 [nucleus]. dttp c⇌dttp n, no gene assigned.
- dtbt e Dethiobiotin [extracellular space] => h c H+ [cytosol] + dtbt c Dethiobiotin [cytosol]. dtbt e→dtbt c+h c, no gene assigned.
- udp c UDP C9H11N2O12P2 [cytosol] <=> udp n UDP C9H11N2O12P2 [nucleus]. udp c⇌udp n, no gene assigned.
- no e Nitric oxide [extracellular space] => no_e_Nitric oxide_NO [outside]. no_e⇌, no gene assigned.
- acald e Acetaldehyde [extracellular space] <=> acald c Acetaldehyde [cytosol]. acald e⇌acald c, no gene assigned.
- arbt e Arbutin C12H16O7 [extracellular space] => arbt_e_Arbutin C12H16O7_C12H16O7 [outside]. arbt_e⇌, no gene assigned.
- udpgal c UDPgalactose [cytosol] <=> udpgal x UDPgalactose [peroxisome/glyoxysome]. udpgal c⇌udpgal x, no gene assigned.
- thm e Thiamin [extracellular space] <=> thm c Thiamin [cytosol]. thm e⇌thm c, no gene assigned.
- udpg c UDPglucose [cytosol] <=> udpg x UDPglucose [peroxisome/glyoxysome]. udpg c⇌udpg x, no gene assigned.
- pyr x Pyruvate [peroxisome/glyoxysome] => pyr c Pyruvate [cytosol]. pyr x→pyr c, no gene assigned.
- acgam e N-Acetyl-D-glucosamine [extracellular space] + pep c Phosphoenolpyruvate [cytosol] => pyr c Pyruvate [cytosol] + acgam6p c N-Acetyl-D-glucosamine 6-phosphate [cytosol]. pep c+acgam e→acgam6p c+pyr c, encoded by WP_002946733.
- fe2 e Fe2+ mitochondria [extracellular space] <=> fe2 c Fe2+ mitochondria [cytosol]. fe2 e⇌fe2 c, encoded by WP_014621411 or WP_011681104 or WP_014621609.
- zn2 e Zinc [extracellular space] => zn2 c Zinc [cytosol]. zn2 c←zn2 e, encoded by WP_011681104 or WP_014621609.
- nh4 e Ammonium [extracellular space] <=> nh4 c Ammonium [cytosol]. nh4 e⇌nh4 c, no gene assigned.
- nh4 c Ammonium [cytosol] <=> nh4 m Ammonium [mitochondria]. nh4 c⇌nh4 m, no gene assigned.
- ca2 e Calcium [extracellular space] + atp c ATP C10H12N5O13P3 [cytosol] + h2o c H2O H2O [cytosol] => pi c Phosphate [cytosol] + adp c ADP C10H12N5O10P2 [cytosol] + h c H+ [cytosol] + ca2 c Calcium [cytosol]. atp c+h2o c+ca2 e→adp c+ca2 c+h c+pi c (EC 3.6.3.8), encoded by WP_041827423 or WP_014621455.
- a5pn c 5-aminopentanoate [cytosol] => a5pn e 5-aminopentanoate [extracellular space]. a5pn c→a5pn e, no gene assigned.
- atp c ATP C10H12N5O13P3 [cytosol] + h2o c H2O H2O [cytosol] + chol e Choline C5H14NO [extracellular space] => pi c Phosphate [cytosol] + adp c ADP C10H12N5O10P2 [cytosol] + h c H+ [cytosol] + chol c Choline C5H14NO [cytosol]. atp c+h2o c+chol e→adp c+chol c+h c+pi c, no gene assigned.
- arbt e Arbutin C12H16O7 [extracellular space] + pep c Phosphoenolpyruvate [cytosol] => arbt6p c Arbutin 6-phosphate [cytosol] + pyr c Pyruvate [cytosol]. pep c+arbt e→arbt6p c+pyr c, no gene assigned.
- glyb e Glycine betaine [extracellular space] => glyb_e_Glycine betaine_C5H11NO2 [outside]. glyb_e⇌, no gene assigned.
- ACP c Acyl carrier protein [cytosol] <=> ACP m Acyl carrier protein [mitochondria]. ACP c⇌ACP m, no gene assigned.
- sucr e Sucrose C12H22O11 [extracellular space] => sucr_e_Sucrose C12H22O11_C12H22O11 [outside]. sucr_e⇌, no gene assigned.
- gam e D-Glucosamine [extracellular space] + pep c Phosphoenolpyruvate [cytosol] => gam6p c D-Glucosamine 6-phosphate [cytosol] + pyr c Pyruvate [cytosol]. pep c+gam e→gam6p c+pyr c, encoded by WP_002946733.
- h2o e H2O H2O [extracellular space] <=> h2o c H2O H2O [cytosol]. h2o e⇌h2o c, no gene assigned.
- na1 e Sodium [extracellular space] + atp c ATP C10H12N5O13P3 [cytosol] + h2o c H2O H2O [cytosol] => pi c Phosphate [cytosol] + adp c ADP C10H12N5O10P2 [cytosol] + h c H+ [cytosol] + na1 c Sodium [cytosol]. atp c+h2o c+na1 e→adp c+h c+na1 c+pi c, encoded by WP_004197070 or WP_011681238 or WP_155105333 or WP_014608439 or WP_014621405 or WP_011681682 or WP_002948618 or WP_014621956 or WP_014621986 or WP_014621773 or WP_014621017 or WP_014621034 or WP_041829065 or WP_011681046 or WP_011681349.
- raffin e Raffinose C18H32O16 [extracellular space] => raffin_e_Raffinose C18H32O16_C18H32O16 [outside]. raffin_e⇌, no gene assigned.
- atp c ATP C10H12N5O13P3 [cytosol] + h2o c H2O H2O [cytosol] + tyr L e L-Tyrosine [extracellular space] => pi c Phosphate [cytosol] + adp c ADP C10H12N5O10P2 [cytosol] + tyr L c L-Tyrosine [cytosol] + h c H+ [cytosol]. atp c+h2o c+tyr L e→adp c+h c+pi c+tyr L c, encoded by WP_004197070 or WP_002947266 or WP_014622003 or WP_014621892 or WP_014621855 or WP_011681238 or WP_014621405 or WP_011681208 or WP_014621574 or WP_014621133 or WP_002946084 or WP_011680888 or WP_002948618 or WP_014621597 or WP_014621757 or WP_014621986 or WP_002947796 or WP_014621187 or WP_041829065 or WP_011681046 or WP_011225969 or WP_002948269 or WP_014608441 or WP_155105333 or WP_014608439 or WP_011681682 or WP_011680921 or WP_014621956 or WP_014608534 or WP_014621773 or WP_041829124 or WP_014621017 or WP_014621028 or WP_014621538 or WP_011681651 or WP_011681349 or WP_014621386.
- ru5p L c L-Ribulose 5-phosphate [cytosol] <=> ru5p__L_x_L-Ribulose 5-phosphate [peroxisome/glyoxysome]. ru5p L c⇌ru5p L x, no gene assigned.
- zn2 e Zinc [extracellular space] + atp c ATP C10H12N5O13P3 [cytosol] + h2o c H2O H2O [cytosol] => pi c Phosphate [cytosol] + adp c ADP C10H12N5O10P2 [cytosol] + h c H+ [cytosol] + zn2 c Zinc [cytosol]. atp c+h2o c+zn2 e→adp c+h c+pi c+zn2 c (EC 3.6.3.5), encoded by WP_014621284.
- 3mgcoa c 3-Methylglutaconyl-CoA [cytosol] <=> 3mgcoa m 3-Methylglutaconyl-CoA [mitochondria]. 3mgcoa c⇌3mgcoa m, no gene assigned.
- isocap c Isocaproate [cytosol] => isocap e Isocaproate [extracellular space]. isocap c→isocap e, no gene assigned.
- hmgcoa c Hydroxymethylglutaryl CoA C27H39N7O20P3S [cytosol] <=> hmgcoa x Hydroxymethylglutaryl CoA C27H39N7O20P3S [peroxisome/glyoxysome]. hmgcoa c⇌hmgcoa x, no gene assigned.

Subsystem: Transport